Glycerolipid metabolism in Limosilactobacillus reuteri
Subsystem of Lactobacillus reuteri strain MD IIE-43 (Tjmoutinho/Lactobacillus), a genome-scale metabolic model of Limosilactobacillus reuteri. It holds 5 reactions and 8 genes.
The model file names no subsystems; reactions are grouped by the subsystem or pathway that their identifiers have in BiGG, VMH, KEGG or MetaCyc, so a group may be only a fragment of its pathway.

1. glycerol:NAD+ 2-oxidoreductase (rxn00762_c), EC 1.1.1.6
   NAD + Glycerol <=> NADH + H+ + Glycerone  (cytosol)
   Genes: 1598_._283_._peg_._608 or 1598_._283_._peg_._608

2. ATP:glycerone phosphotransferase (rxn00744_c), EC 2.7.1.29
   ATP + Glycerone <=> ADP + H+ + Glycerone-phosphate  (cytosol)
   Genes: 1598_._283_._peg_._227

3. ATP:glycerol 3-phosphotransferase (rxn00615_c), EC 2.7.1.30
   ATP + Glycerol <=> ADP + H+ + Glycerol-3-phosphate  (cytosol)
   Genes: 1598_._283_._peg_._200

4. Glycerol:NAD+ oxidoreductase (rxn00763_c), EC 1.1.1.-, 1.1.1.1, 1.1.1.21
   NAD + Glycerol <=> NADH + H+ + D-Glyceraldehyde  (cytosol)
   Genes: 1598_._283_._peg_._1245 or 1598_._283_._peg_._1326 or 1598_._283_._peg_._1869 or 1598_._283_._peg_._475

5. propane-1,3-diol:NAD+ 1-oxidoreductase (rxn02235_c), EC 1.1.1.202
   NAD + 1,3-Propanediol <=> NADH + H+ + 3-Hydroxypropanal  (cytosol)
   Genes: 1598_._283_._peg_._2074 or 1598_._283_._peg_._2074